Butanoate metabolism in Escherichia coli KTE33
Subsystem of AGORA2 Escherichia coli KTE33, a genome-scale metabolic model of Escherichia coli KTE33, version 2.01. It holds 8 reactions and 9 genes.

reaction | equation | compartment | EC | gene rule | PMID
3HBCOAE: (S)-3-Hydroxybutanoyl-coa[c] 3-epimerase | (S)-3-hydroxybutanoyl-CoA(4-) <=> (R)-3-hydroxybutanoyl-CoA(4-) | cytosol | 5.1.2.3 | (WEW_RS14000 or WEW_RS12160) or (WEW_RS14000 or WEW_RS12160) | -
ACACCTr: Acetyl-CoA:acetoacetyl-CoA transferase, reversible | Acetoacetyl-CoA + Acetate <=> Acetoacetate + Acetyl-CoA | cytosol | 2.8.3.8 | (WEW_RS14550 or WEW_RS19105) and (WEW_RS14555 or WEW_RS19105) | -
BUTCTr: Acetyl-CoA:butyrate-CoA transferase, reversible | Acetate + Butanoyl-CoA <=> Acetyl-CoA + Butyrate | cytosol | 2.8.3.8 | (WEW_RS14555 or WEW_RS19105) and (WEW_RS14550 or WEW_RS19105) | -
GLUTCOADH2: glutaryl-CoA dehydrogenase | FAD + glutaryl-CoA(5-) + H+ => crotonoyl-CoA(4-) + CO2 + FADH2 | cytosol | 1.3.8.6 | - | -
ACOAD1: acyl-CoA dehydrogenase (butanoyl-CoA) | crotonoyl-CoA(4-) + H+ + NADH <=> Butanoyl-CoA + NAD+ | cytosol | 1.3.8.1 | WEW_RS08185 | -
MALDDH: malate decarboxylating oxidoreductase (decarboxylating) | D-Malate + NAD+ => CO2 + NADH + Pyruvate | cytosol | 1.1.1.83 | WEW_RS19590 and WEW_RS19590 | -
SSALxr: succinate-semialdehyde dehydrogenase (NAD), reversible | H2O + NAD+ + Succinic semialdehyde <=> 2 H+ + NADH + Succinate | cytosol | 1.2.1.16, 1.2.1.24 | WEW_RS18105 | -
SSALyr: succinate-semialdehyde dehydrogenase (NADP), reversible | H2O + NADP+ + Succinic semialdehyde <=> 2 H+ + NADPH + Succinate | cytosol | 1.2.1.16 | WEW_RS05155 | -